Organism: Homo sapiens
Category: Metabolic

Summary:
A triglyceride (TG, triacylglycerol, TAG, or triacylglyceride) is an ester derived from glycerol and three fatty acids. Triglycerides are the main constituents of body fat in humans and other animals, as well as vegetable fat. They are also present in the blood to enable the bidirectional transference of adipose fat and blood glucose from the liver, and are a major component of human skin oils. (Wikipedia) De novo biosynthesis of triglycerides is also known as the phosphatidic acid pathway, and it is mainly associated with the liver and adipose tissue. All membrane-localized enzymes are coloured dark green in the image. First, dihydroxyacetone phosphate (or glycerone phosphate) from glycolysis is used by the cytosolic enzyme glycerol-3-phosphate dehydrogenase [NAD(+)] to synthesize sn-glycerol 3-phosphate. Second, the mitochondrial outer membrane enzyme glycerol-3-phosphate acyltransferase esterifies an acyl-group to the sn-1 position of sn-glycerol 3-phosphate to form 1-acyl-sn-glycerol 3-phosphate (lysophosphatidic acid or LPA). The next three steps are localized to the endoplasmic reticulum membrane. The enzyme 1-acyl-sn-glycerol-3-phosphate acyltransferase converts LPA into phosphatidic acid (1,2-diacyl-sn-glycerol 3-phosphate) by esterifying an acyl-group to the sn-2 position of the glycerol backbone. Next, magnesium-dependent phosphatidate phosphatase catalyzes the conversion of phosphatidic acid into diacylglycerol. Last, the enzyme diacylglycerol O-acyltransferase synthesizes triacylglycerol from diacylglycerol and a fatty acyl-CoA.

Proteins:
1-acyl-sn-glycerol-3-phosphate acyltransferase alpha (AGPAT1, Q99943); Diacylglycerol O-acyltransferase 1 (DGAT1, O75907); Glycerol-3-phosphate acyltransferase 1, mitochondrial (GPAM, Q9HCL2); Glycerol-3-phosphate dehydrogenase [NAD(+)], cytoplasmic (GPD1, P21695); Phosphatidate phosphatase LPIN1 (LPIN1, Q14693)

Metabolites:
Coenzyme A; DG(18:0/18:2(9Z,12Z)/0:0); Dihydroxyacetone phosphate; Eicosatetraenoyl-CoA; Glycerol 3-phosphate; Hydrogen Ion; LPA(18:0/0:0); Linoleoyl-CoA; NAD; NADH; PA(18:0/18:2(9Z,12Z)); Phosphate; Stearoyl-CoA; TG(18:0/18:2(9Z,12Z)/20:4(8Z,11Z,14Z,17Z)); Water

Reactions:
1. NADH + Dihydroxyacetone phosphate + Hydrogen Ion => NAD + Glycerol 3-phosphate; catalysed by Glycerol-3-phosphate dehydrogenase [NAD(+)], cytoplasmic (GPD1)
2. Stearoyl-CoA + Glycerol 3-phosphate => Coenzyme A + LPA(18:0/0:0); catalysed by Glycerol-3-phosphate acyltransferase 1, mitochondrial (GPAM)
3. Linoleoyl-CoA + LPA(18:0/0:0) => Coenzyme A + PA(18:0/18:2(9Z,12Z)); catalysed by 1-acyl-sn-glycerol-3-phosphate acyltransferase alpha (AGPAT1)
4. Water + PA(18:0/18:2(9Z,12Z)) => DG(18:0/18:2(9Z,12Z)/0:0) + Phosphate; catalysed by Phosphatidate phosphatase LPIN1 (LPIN1)
5. DG(18:0/18:2(9Z,12Z)/0:0) + Eicosatetraenoyl-CoA => Coenzyme A + TG(18:0/18:2(9Z,12Z)/20:4(8Z,11Z,14Z,17Z)); catalysed by Diacylglycerol O-acyltransferase 1 (DGAT1)

Linked pathways:
Glycolysis via Dihydroxyacetone phosphate

References:
PMID 18238778, PMID 21873652, PMID 16214399, PMID 8944226, PMID 24549054, PMID 7772607, PMID 14702039, PMID 17974005

Pathway: De Novo Triacylglycerol Biosynthesis TG(18:0/18:2(9Z,12Z)/20:4(8Z,11Z,14Z,17Z)) (SMP0018596, PW019471)